One subsystem of akk_GCF_023516715.1 (Zhangjyfree/fast-mic-manuscript), a genome-scale metabolic model of an organism or community that the file does not name: 8 reactions and 6 genes.

1. chorismate pyruvate-lyase (amino-accepting; anthranilate-forming), EC 4.1.3.27
   NH3 + Chorismate => H2O + H+ + Pyruvate + Anthranilate  (cytosol)
   Genes: NZ_JAMGSI010000001_1_323

2. N-(5-Phospho-D-ribosyl)anthranilate:pyrophosphate phosphoribosyl-transferase, EC 2.4.2.18
   PRPP + Anthranilate => PPi + H+ + N-5-phosphoribosyl-anthranilate  (cytosol)
   Genes: NZ_JAMGSI010000001_1_324

3. N-(5-Phospho-beta-D-ribosyl)anthranilate ketol-isomerase, EC 5.3.1.24
   N-5-phosphoribosyl-anthranilate <=> 1-(2-carboxyphenylamino)-1-deoxyribulose 5-phosphate  (cytosol)
   Genes: NZ_JAMGSI010000001_1_326

4. 1-(2-Carboxyphenylamino)-1-deoxy-D-ribulose-5-phosphate carboxy-lyase(cyclizing), EC 4.1.1.48
   H+ + 1-(2-carboxyphenylamino)-1-deoxyribulose 5-phosphate => H2O + CO2 + Indoleglycerol phosphate  (cytosol)

5. (1S,2R)-1-C-(indol-3-yl)glycerol 3-phosphate D-glyceraldehyde-3-phosphate-lyase, EC 4.2.1.20
   Indoleglycerol phosphate <=> indol + Glyceraldehyde3-phosphate  (cytosol)
   Genes: (NZ_JAMGSI010000001_1_327 or NZ_JAMGSI010000001_1_518) and NZ_JAMGSI010000001_1_328

6. L-serine hydro-lyase (adding indole; L-tryptophan-forming), EC 4.2.1.20
   L-Serine + indol => H2O + L-Tryptophan  (cytosol)
   Genes: (NZ_JAMGSI010000001_1_327 or NZ_JAMGSI010000001_1_518) and NZ_JAMGSI010000001_1_328

7. L-serine hydro-lyase [adding 1-C-(indol-3-yl)glycerol 3-phosphate; L-tryptophan and glyceraldehyde-3-phosphate-forming], EC 4.2.1.20
   L-Serine + Indoleglycerol phosphate => H2O + L-Tryptophan + Glyceraldehyde3-phosphate  (cytosol)
   Genes: (NZ_JAMGSI010000001_1_327 or NZ_JAMGSI010000001_1_518) and NZ_JAMGSI010000001_1_328

8. Chorismate pyruvate-lyase (amino-accepting), EC 4.1.3.27
   L-Glutamine + Chorismate => H+ + Pyruvate + L-Glutamate + Anthranilate  (cytosol)
   Genes: NZ_JAMGSI010000001_1_323

Subsystem: TRPSYN-PWY2